One subsystem of AGORA2 Escherichia coli O103H2 str 12009, a genome-scale metabolic model of Escherichia coli O103H2 str 12009, version 2.01: 20 reactions and 18 genes.

reaction | equation | compartment | EC | gene rule | PMID
1-deoxy-D-xylulose 5-phosphate synthase | Glyceraldehyde 3-phosphate + H+ + Pyruvate → CO2 + 1-deoxy-D-xylulose 5-phosphate | cytosol | 4.1.3.37 | 585395.4.415.peg | -
1-deoxy-D-xylulose reductoisomerase, reversible | 1-deoxy-D-xylulose 5-phosphate + H+ + NADPH ⇌ 2-C-methyl-D-erythritol 4-phosphate + NADP+ | cytosol | 1.1.1.267 | ECO103_RS00875 or WP_000811923.1 | -
2-C-methyl-D-erythritol 4-phosphate cytidylyltransferase | 2-C-methyl-D-erythritol 4-phosphate + CTP + H+ → 4-(cytidine 5-diphospho)-2-C-methyl-D-erythritol + Diphosphate | cytosol | 2.7.7.60 | ECO103_RS17335 or WP_000246138.1 | -
4-(cytidine 5-diphospho)-2-C-methyl-D-erythritol kinase | 4-(cytidine 5-diphospho)-2-C-methyl-D-erythritol + ATP → 2-phospho-4-(cytidine 5-diphospho)-2-C-methyl-D-erythritol + ADP + H+ | cytosol | 2.7.1.148 | ECO103_RS06915 | -
2-C-methyl-D-erythritol 2,4-cyclodiphosphate synthase | 2-phospho-4-(cytidine 5-diphospho)-2-C-methyl-D-erythritol → 2-C-methyl-D-erythritol 2,4-cyclodiphosphate + CMP | cytosol | 4.6.1.12 | WP_001219242.1 or ECO103_RS17330 | -
2C-methyl-D-erythritol 2,4 cyclodiphosphate dehydratase | 2-C-methyl-D-erythritol 2,4-cyclodiphosphate + NADH → 1-hydroxy-2-methyl-2-(E)-butenyl 4-diphosphate + H2O + NAD+ | cytosol | 1.17.7.1 | ECO103_RS15990 | -
1-hydroxy-2-methyl-2-(E)-butenyl 4-diphosphate reductase (dmpp) | 1-hydroxy-2-methyl-2-(E)-butenyl 4-diphosphate + H+ + NADH → Dimethylallyl diphosphate + H2O + NAD+ | cytosol | 1.17.1.2 | WP_001166395.1 or ECO103_RS00150 | -
Dimethylallyl-diphosphate:aspulvinone-E dimethylallyltransferase | Aspulvinone E + 2 Dimethylallyl diphosphate ⇌ Aspulvinone H + 2 Diphosphate | cytosol | - | ECO103_RS25405 | -
4-hydroxy-3-methylbut-2-enyl diphosphate reductase (NADP), reversible | 1-hydroxy-2-methyl-2-(E)-butenyl 4-diphosphate + H+ + NADPH ⇌ Dimethylallyl diphosphate + H2O + NADP+ | cytosol | 1.17.1.2 | WP_001166395.1 or ECO103_RS00150 | -
dimethylallyl-diphosphate:leachianone-G 2-dimethylallyltransferase | Dimethylallyl diphosphate + Leachianone G ⇌ Diphosphate + Sophoraflavanone G | cytosol | - | ECO103_RS26350 | -
dimethylallyl-diphosphate:naringenin 8-dimethylallyltransferase | Dimethylallyl diphosphate + Naringenin ⇌ Flavaprenin + Diphosphate | cytosol | - | ECO103_RS24325 or WP_015740433.1 | -
1-hydroxy-2-methyl-2-(E)-butenyl 4-diphosphate reductase (ipdp) | 1-hydroxy-2-methyl-2-(E)-butenyl 4-diphosphate + H+ + NADH → H2O + Isopentenyl diphosphate + NAD+ | cytosol | 1.17.1.2 | ECO103_RS00150 or WP_001166395.1 | -
geranylgeranyltranstransferase | 2-trans,6-trans,10-trans-geranylgeranyl diphosphate(3-) + Isopentenyl diphosphate → all-trans-Pentaprenyl diphosphate + Diphosphate | cytosol | 2.5.1.81 | WP_001047340.1 or ECO103_RS20755 | -
trans-pentaprenyltranstransferase | Isopentenyl diphosphate + all-trans-Pentaprenyl diphosphate → all-trans-Hexaprenyl diphosphate + Diphosphate | cytosol | 2.5.1.90 | WP_001047340.1 or ECO103_RS20755 | -
trans-hexaprenyltranstransferase | all-trans-Hexaprenyl diphosphate + Isopentenyl diphosphate → all-trans-Heptaprenyl diphosphate + Diphosphate | cytosol | 2.5.1.30 | WP_001047340.1 or ECO103_RS20755 | -
all-trans-Heptaprenyltransferase | all-trans-Heptaprenyl diphosphate + Isopentenyl diphosphate → all-trans-Octaprenyl diphosphate + Diphosphate | cytosol | 2.5.1.90 | ECO103_RS20755 or WP_001047340.1 | -
prenyl transferase | Farnesyl diphosphate + 4 Isopentenyl diphosphate → all-trans-Heptaprenyl diphosphate + 4 Diphosphate | cytosol | 2.5.1.30 | - | -
isopentenyl-diphosphateNAD(P)+ oxidoreductase | 1-hydroxy-2-methyl-2-(E)-butenyl 4-diphosphate + H+ + NADPH → H2O + Isopentenyl diphosphate + NADP+ | cytosol | 1.17.1.2 | WP_001166395.1 or ECO103_RS00150 | -
S-prenyl-L-cysteine:oxygen oxidoreductase | H2O + O2 + Prenyl-L-cysteine → L-cysteine + Hydrogen peroxide + Prenal | cytosol | - | WP_001295196.1 | -
solanesyl-diphosphate:4-hydroxybenzoate nonaprenyltransferase | 4-hydroxybenzoate + all-trans-Nonaprenyl diphosphate; solanesyl diphosphate ⇌ Nonaprenyl-4-hydroxybenzoate + Diphosphate | cytosol | - | ECO103_RS25405 | -

Subsystem: Terpenoid backbone biosynthesis